guanosine nucleotides degradation II in an organism or community that the file does not name
Subsystem of B_producta (DriesClose/Validation-PaRMMoSaHN), a genome-scale metabolic model of an organism or community that the file does not name. It holds 30 reactions and 13 genes.

1. Adenosine 5'-monophosphate phosphohydrolase, EC 3.1.3.5
   H2O + AMP -> Phosphate + Adenosine  (cytosol)
   Genes: OCPOBL_11920

2. Adenosine ribohydrolase, EC 3.2.2.1
   H2O + Adenosine -> Adenine + D-Ribose  (cytosol)
   Genes: OCPOBL_10760 or OCPOBL_10770

3. Xanthosine ribohydrolase, EC 3.2.2.1
   H2O + Xanthosine <-> D-Ribose + XAN  (cytosol)
   Genes: OCPOBL_10760 or OCPOBL_10770

4. N-D-ribosylpurine ribohydrolase, EC 3.2.2.1
   H2O + Nebularine <-> D-Ribose + Purine  (cytosol)
   Genes: OCPOBL_10760 or OCPOBL_10770

5. N-D-ribosylpurine ribohydrolase, EC 3.2.2.1
   H2O + Nebularine <-> Purine + beta-D-Ribofuranose  (cytosol)
   Genes: OCPOBL_10760 or OCPOBL_10770

6. Adenosine ribohydrolase, EC 3.2.2.1
   H2O + Adenosine <-> Adenine + beta-D-Ribofuranose  (cytosol)
   Genes: OCPOBL_10760 or OCPOBL_10770

7. Guanosine ribohydrolase, EC 3.2.2.1
   H2O + Guanosine <-> Guanine + beta-D-Ribofuranose  (cytosol)
   Genes: OCPOBL_10760 or OCPOBL_10770

8. Guanine aminohydrolase, EC 3.5.4.3
   H2O + H+ + Guanine -> NH3 + XAN  (cytosol)
   Genes: OCPOBL_03405

9. hypoxanthine:NAD+ oxidoreductase, EC 1.17.1.4, 1.1.1.204
   H2O + NAD + HYXN <-> H+ + NADH + XAN  (cytosol)
   Genes: (OCPOBL_03410 or OCPOBL_11555 or OCPOBL_11565 or OCPOBL_16630 or OCPOBL_23970 or OCPOBL_26875 or OCPOBL_26880 or OCPOBL_28685) and OCPOBL_03415

10. xanthine:NAD+ oxidoreductase, EC 1.17.1.4, 1.1.1.204
   H2O + NAD + XAN <-> H+ + NADH + Urate  (cytosol)
   Genes: (OCPOBL_03410 or OCPOBL_11555 or OCPOBL_16630 or OCPOBL_23970 or OCPOBL_26875 or OCPOBL_28685) and OCPOBL_03415

11. Xanthosine ribohydrolase, EC 3.2.2.1
   H2O + Xanthosine <-> XAN + beta-D-Ribofuranose  (cytosol)
   Genes: OCPOBL_10760 or OCPOBL_10770

12. Inosine ribohydrolase, EC 3.2.2.1
   H2O + Inosine <-> HYXN + beta-D-Ribofuranose  (cytosol)
   Genes: OCPOBL_10760 or OCPOBL_10770

13. Cytidine-5'-monophosphate phosphohydrolase, EC 3.1.3.5
   H2O + CMP -> Phosphate + Cytidine  (cytosol)
   Genes: OCPOBL_11920

14. Uridine 5'-monophosphate phosphohydrolase, EC 3.1.3.5
   H2O + UMP -> Phosphate + Uridine  (cytosol)
   Genes: OCPOBL_11920

15. Inosine 5'-monophosphate phosphohydrolase, EC 3.1.3.5
   H2O + IMP -> Phosphate + Inosine  (cytosol)
   Genes: OCPOBL_11920

16. Inosine ribohydrolase, EC 3.2.2.1
   H2O + Inosine -> D-Ribose + HYXN  (cytosol)
   Genes: OCPOBL_10760 or OCPOBL_10770

17. Guanosine 5'-monophosphate phosphohydrolase, EC 3.1.3.5
   H2O + GMP -> Phosphate + Guanosine  (cytosol)
   Genes: OCPOBL_11920

18. Guanosine ribohydrolase, EC 3.2.2.1
   H2O + Guanosine -> D-Ribose + Guanine  (cytosol)
   Genes: OCPOBL_10760 or OCPOBL_10770

19. Thymidylate 5'-phosphohydrolase, EC 3.1.3.5
   H2O + dTMP -> Phosphate + Thymidine  (cytosol)
   Genes: OCPOBL_11920

20. 2'-Deoxycytidine 5'-monophosphate phosphohydrolase, EC 3.1.3.5
   H2O + dCMP -> Phosphate + Deoxycytidine  (cytosol)
   Genes: OCPOBL_11920

21. 2'-Deoxyguanosine 5'-monophosphate phosphohydrolase, EC 3.1.3.5
   H2O + dGMP -> Phosphate + Deoxyguanosine  (cytosol)
   Genes: OCPOBL_11920

22. 2'-Deoxyadenosine 5'-monophosphate phosphohydrolase, EC 3.1.3.5
   H2O + dAMP -> Phosphate + Deoxyadenosine  (cytosol)
   Genes: OCPOBL_11920

23. 2'-Deoxyuridine 5'-monophosphate phosphohydrolase, EC 3.1.3.5
   H2O + dUMP -> Phosphate + Deoxyuridine  (cytosol)
   Genes: OCPOBL_11920

24. Nicotinamide ribonucleotide phosphohydrolase, EC 3.1.3.5
   H2O + Nicotinamide ribonucleotide -> Phosphate + N-Ribosylnicotinamide  (cytosol)
   Genes: OCPOBL_11920

25. N-Ribosylnicotinamide ribohydrolase, EC 3.2.2.1
   H2O + N-Ribosylnicotinamide -> H+ + D-Ribose + Nicotinamide  (cytosol)
   Genes: OCPOBL_10760 or OCPOBL_10770

26. N-ribosylnicotinamide ribohydrolase, EC 3.2.2.1
   H2O + N-Ribosylnicotinamide -> H+ + Nicotinamide + beta-D-Ribofuranose  (cytosol)
   Genes: OCPOBL_10760 or OCPOBL_10770

27. Xanthosine 5'-phosphate phosphohydrolase, EC 3.1.3.5
   H2O + XMP -> Phosphate + Xanthosine  (cytosol)
   Genes: OCPOBL_11920

28. Nicotinate D-ribonucleotide phosphohydrolase, EC 3.1.3.5
   H2O + Nicotinate ribonucleotide -> Phosphate + Nicotinate D-ribonucleoside  (cytosol)
   Genes: OCPOBL_11920

29. 5'-ribonucleotide phosphohydrolase, EC 3.1.3.5
   H2O + 5'-Ribonucleotide -> Phosphate + H+ + Ribonucleoside  (cytosol)
   Genes: OCPOBL_11920

30. 5'-nucleotidase (dIMP), EC 3.1.3.5
   H2O + dIMP -> Phosphate + Deoxyinosine  (cytosol)
   Genes: OCPOBL_11920

Genes: OCPOBL_11920, OCPOBL_10760, OCPOBL_10770, OCPOBL_03405, OCPOBL_03410, OCPOBL_11555, OCPOBL_11565, OCPOBL_16630, OCPOBL_23970, OCPOBL_26875, OCPOBL_26880, OCPOBL_28685, OCPOBL_03415